blankName (QuantitativeBiology/ai-hackathon-humangem): Pentose and glucuronate interconversions
Organism: Homo sapiens
16 reactions and 14 genes.

- D-xylose + H+ + NADPH <-> NADP+ + xylitol in the cytosol. xylitol:NADP+ oxidoreductase (EC 1.1.1.21), encoded by AKR1B1 or AKR1B10. Rhea 27448, 27445; KEGG R01431; MetaNetX MNXR105261.
- NAD+ + xylitol -> H+ + L-xylulose + NADH in the cytosol. xylitol:NAD oxidoreductase (EC 1.1.1.15), encoded by PECR or MECR. PMID 13373783. KEGG R05831; MetaNetX MNXR105262.
- H+ + L-xylulose + NADPH -> NADP+ + xylitol in the cytosol. Xylitol:NADP+ 4-oxidoreductase (L-xylulose-forming) (EC 1.1.1.10), encoded by DCXR. PMID 28341, 4397414, 6821187. Rhea 17027, 17025; KEGG R01904; MetaNetX MNXR105265.
- NAD+ + xylitol -> D-xylulose + H+ + NADH in the cytosol. xylitol:NAD+ 2-oxidoreductase (D-xylulose-forming) (EC 1.1.1.9), encoded by SORD. Rhea 20434, 20433; KEGG R01896; MetaNetX MNXR105262.
- ADP + D-xylulose-5-phosphate + H+ <-> ATP + D-xylulose in the cytosol. ATP:D-xylulose 5-phosphotransferase (EC 2.7.1.17), encoded by XYLB. Rhea 10964; KEGG R01639; MetaNetX MNXR105255.
- H+ + L-xylulose + NADH <-> L-arabitol + NAD+ in the cytosol. L-arabinitol:NAD+ 4-oxidoreductase (L-xylulose-forming), no gene assigned. Rhea 16381; KEGG R01903; MetaNetX MNXR95187.
- 3-dehydro-L-gulonate + H+ <-> CO2 + L-xylulose in the cytosol. 3-Dehydro-L-gulonate carboxy-lyase, no gene assigned. Rhea 11087, 11084; KEGG R01905; MetaNetX MNXR97362.
- D-xylose + NADP+ -> D-xylonolactone + H+ + NADPH in the cytosol. D-xylose:NADP+ 1-oxidoreductase (EC 1.1.1.179), encoded by DHDH. Rhea 22000; KEGG R01430; MetaNetX MNXR105257.
- H+ + L-arabinose + NADPH -> L-arabitol + NADP+ in the cytosol. L-Arabitol:NADP+ 1-oxidoreductase (EC 1.1.1.21, 1.1.1.2), encoded by AKR7A2 or AKR1B1 or AKR1A1. Rhea 25229; KEGG R01759; MetaNetX MNXR95911.
- glucuronate + H+ + NADPH <-> L-gulonate + NADP+ in the endoplasmic reticulum. L-gulonate:NADP+ 6-oxidoreductase, encoded by AKR1A1. Rhea 14909; KEGG R01481; MetaNetX MNXR100472.
- 3-dehydro-L-gulonate + H+ + NADH <-> L-gulonate + NAD+ in the cytosol. L-Gulonate:NAD+ 3-oxidoreductase, encoded by CRYL1. Rhea 12892, 12889; KEGG R02640; MetaNetX MNXR100471.
- glucuronate + H+ + NADPH <-> L-gulonate + NADP+ in the cytosol. L-gulonate:NADP+ 6-oxidoreductase (EC 1.1.1.2), encoded by AKR1A1. PMID 1748675. Rhea 14909; KEGG R01481; MetaNetX MNXR100472.
- ATP + D-ribulose -> ADP + H+ + ribulose-5-phosphate in the cytosol. ATP:D-ribulose 5-phosphotransferase, encoded by RBKS. Rhea 17601; KEGG R01526; MetaNetX MNXR103432.
- H2O + UDP-glucuronate -> D-glucuronate 1-phosphate + 2 H+ + UMP in the cytosol. MAR08727 (EC 2.4.1.117), encoded by ALG5. MetaNetX MNXR105055.
- D-glucuronate 1-phosphate + H2O -> glucuronate + Pi in the cytosol. MAR08728, no gene assigned. MetaNetX MNXR100480.
- H2O + UDP-glucuronate -> glucuronate + H+ + UDP in the cytosol. UDP-glucuronate glucuronohydrolase (EC 4.1.1.35), encoded by UXS1. Rhea 26073; KEGG R08615; MetaNetX MNXR105069.